Lactobacillus plantarum strain P22 (Tjmoutinho/Lactobacillus): superpathway of chorismate metabolism
Organism: Lactiplantibacillus plantarum
3 reactions and 3 genes.
The model file names no subsystems; reactions are grouped by the subsystem or pathway that their identifiers have in BiGG, VMH, KEGG or MetaCyc, so a group may be only a fragment of its pathway.

1. GTP 7,8-8,9-dihydrolase, EC 3.5.4.16
   H2O + GTP -> Formate + H+ + 7,8-Dihydroneopterin 3'-triphosphate  (cytosol)
   Genes: 1590_._325_._peg_._529 or (1590_._325_._peg_._3042 or 1590_._325_._peg_._3054)

2. 1,4-dihydroxy-2-naphthoate octaprenyltransferase, EC 2.5.1.74
   1-4-Dihydroxy-2-naphthoate + Farnesylfarnesylgeraniol -> CO2 + PPi + 2-Demethylmenaquinol 8  (cytosol)

3. S-adenosylmethione:2-demthylmenaquinole methyltransferase (menaquinone 8), EC 2.1.1.163
   S-Adenosyl-L-methionine + 2-Demethylmenaquinol 8 -> S-Adenosyl-homocysteine + H+ + Menaquinol 8  (cytosol)